1870991.0 (lanl/friendlyNets): Valine, leucine and isoleucine degradation
Organism: Massilioclostridium coli
4 reactions and 2 genes.
The model file names no subsystems; reactions are grouped by the subsystem or pathway that their identifiers have in BiGG, VMH, KEGG or MetaCyc, so a group may be only a fragment of its pathway.

1. Propanoyl-CoA:carbon-dioxide ligase (ADP-forming), EC 6.4.1.3
   Propionyl-CoA + ATP + H2CO3 => D-methylmalonyl-CoA + ADP + Phosphate + H+  (cytosol)
   Genes: WP_270739898.1

2. L-Isoleucine:2-oxoglutarate aminotransferase, EC 2.6.1.42
   L-Isoleucine + 2-Oxoglutarate <=> 3MOP + L-Glutamate  (cytosol)
   Genes: WP_186996983.1

3. L-Valine:2-oxoglutarate aminotransferase, EC 2.6.1.42, 2.6.1.6
   L-Valine + 2-Oxoglutarate <=> L-Glutamate + 3-Methyl-2-oxobutanoate  (cytosol)
   Genes: WP_186996983.1

4. L-Leucine:2-oxoglutarate aminotransferase, EC 2.6.1.42, 2.6.1.6, 2.6.1.67
   2-Oxoglutarate + L-Leucine <=> 4MOP + L-Glutamate  (cytosol)
   Genes: WP_186996983.1

Genes: WP_270739898.1, WP_186996983.1